EMBL GEMs Rhodopseudomonas palustris BisA53: Pyruvate metabolism
Organism: Rhodopseudomonas palustris BisA53
13 reactions and 20 genes.
The model file names no subsystems; reactions are grouped by the subsystem or pathway that their identifiers have in BiGG, VMH, KEGG or MetaCyc, so a group may be only a fragment of its pathway.

1. Acetate kinase (ACKr), EC 2.7.2.15
   Acetate + ATP <-> Acetyl phosphate + ADP  (cytosol)
   Genes: WP_011664575.1

2. Phosphotransacetylase (PTAr), EC 2.3.1.8
   Acetyl-CoA + Phosphate <-> Acetyl phosphate + CoA  (cytosol)
   Genes: WP_011665254.1 or WP_041799803.1

3. Acetyl-CoA synthetase (ACS), EC 6.2.1.1
   Acetate + ATP + CoA -> Acetyl-CoA + AMP + Diphosphate  (cytosol)
   Genes: WP_011661524.1 or WP_011665962.1

4. Acetaldehyde dehydrogenase (acetylating) (ACALD), EC 1.2.1.10
   Acetaldehyde + CoA + NAD+ <-> Acetyl-CoA + H+ + NADH  (cytosol)
   Genes: WP_011664616.1 or WP_041800957.1

5. Acetaldehyde dehydrogenase (ADHEr)
   Acetyl-CoA + 2 H+ + 2 NADH -> CoA + Ethanol + 2 NAD+  (cytosol)
   Genes: WP_011664616.1 or WP_041800957.1

6. Alcohol dehydrogenase (ethanol) (ALCD2x), EC 1.1.1.71
   Ethanol + NAD+ <-> Acetaldehyde + H+ + NADH  (cytosol)
   Genes: WP_011662061.1 or WP_011662666.1 or WP_011664616.1 or WP_011664708.1 or WP_011666053.1 or WP_041800048.1 or WP_041800957.1

7. Alcohol dehydrogenase  reverse rxn  acetaldehyde   ethanol (ALCD2ir), EC 1.1.1.71
   Acetaldehyde + H+ + NADH -> Ethanol + NAD+  (cytosol)
   Genes: WP_011662666.1 or WP_011664616.1 or WP_011664708.1 or WP_041800048.1

8. Succinyl-CoA:acetate CoA transferase (SUCOAACTr), EC 2.8.3.18
   Acetate + Succinyl-CoA <-> Acetyl-CoA + Succinate  (cytosol)
   Genes: WP_011662252.1

9. Aldose reductase (acetol) (ALR3)
   Acetol + H+ + NADPH -> (S)-Propane-1,2-diol + NADP+  (cytosol)

10. D-Lactaldehyde NAD+ oxidoreductase (glutathione-formylating) (LALDO)
   Reduced glutathione + D-Lactaldehyde + NAD+ <-> H+ + (R)-S-Lactoylglutathione + NADH  (cytosol)
   Genes: WP_011665046.1 or WP_011666053.1 or WP_041799415.1

11. Pyruvate formate lyase (PFL), EC 2.3.1.54
   CoA + Pyruvate -> Acetyl-CoA + Formate  (cytosol)
   Genes: WP_011664515.1 or (WP_011664515.1 and WP_011664516.1)

12. Pyruvate flavodoxin oxidoreductase (PFOR), EC 1.2.7.-, 1.2.7.1
   CoA + H+ + Pyruvate + Flavodoxin (oxidized) - obsolete -> Acetyl-CoA + CO2 + Flavodoxin (reduced) - obsolete  (cytosol)
   Genes: WP_011663715.1 and WP_011664126.1

13. Pyruvate synthase (POR5)
   CoA + 2 Flavodoxin semi oxidized + Pyruvate -> Acetyl-CoA + CO2 + 2 Flavodoxin reduced + H+  (cytosol)
   Genes: WP_041799437.1

Genes: WP_011664616.1, WP_041800957.1, WP_011664575.1, WP_011661524.1, WP_011665962.1, WP_011662666.1, WP_011664708.1, WP_041800048.1, WP_011662061.1, WP_011666053.1, WP_011665046.1, WP_041799415.1, WP_011664515.1, WP_011664516.1, WP_011663715.1, WP_011664126.1, WP_041799437.1, WP_011665254.1, WP_041799803.1, WP_011662252.1